# Metabolic pathways - Dyella caseinilytica (part 1 of 8)
KEGG pathway dcs01100
Organism: Dyella caseinilytica (Prokaryotes > Bacteria > other Gammaproteobacteria > Dyella)
Derived from the reference map by orthology, which does not show that the pathway is active here.
Class: Pathway map

## Fatty acid biosynthesis, elongation (module M00083, complete in this genome)
1. Acetyl-[acyl-carrier protein] + Malonyl-[acyl-carrier protein] <=> Acetoacetyl-[acp]. Acetyl-[acyl-carrier protein] + Malonyl-[acyl-carrier protein] <=> Acetoacetyl-[acp] + CO2 + Acyl-carrier protein (R04355, EC 2.3.1.179, 2.3.1.41). Catalysed by 3-oxoacyl-[acyl-carrier-protein] synthase I: ISN74_05060, ISN74_19025; 3-oxoacyl-[acyl-carrier-protein] synthase II: ISN74_05105, fabF (ISN74_06895).
2. Acetoacetyl-[acp] <=> (3R)-3-Hydroxybutanoyl-[acyl-carrier protein]. (3R)-3-Hydroxybutanoyl-[acyl-carrier protein] + NADP+ <=> Acetoacetyl-[acp] + NADPH + H+ (R04533, EC 1.1.1.100). Catalysed by 3-oxoacyl-[acyl-carrier protein] reductase: ISN74_01215, ISN74_04665, fabG (ISN74_05050), fabG (ISN74_06885), ISN74_09415, ISN74_09555, ISN74_10280.
3. (3R)-3-Hydroxybutanoyl-[acyl-carrier protein] <=> But-2-enoyl-[acyl-carrier protein]. (3R)-3-Hydroxybutanoyl-[acyl-carrier protein] <=> But-2-enoyl-[acyl-carrier protein] + H2O (R04428, EC 4.2.1.59). Catalysed by 3-hydroxyacyl-[acyl-carrier-protein] dehydratase: fabZ (ISN74_14150), ISN74_19050.
4. But-2-enoyl-[acyl-carrier protein] <=> Butyryl-[acp]. Butyryl-[acp] + NAD+ <=> But-2-enoyl-[acyl-carrier protein] + NADH + H+ (R04429, EC 1.3.1.9). Catalysed by enoyl-[acyl-carrier protein] reductase I: ISN74_07290; enoyl-[acyl-carrier protein] reductase / trans-2-enoyl-CoA reductase (NAD+): ISN74_05545. Alternatively: Butyryl-[acp] + NADP+ <=> But-2-enoyl-[acyl-carrier protein] + NADPH + H+ (R04430, EC 1.3.1.10). Catalysed by enoyl-[acyl-carrier protein] reductase I: ISN74_07290.
5. Butyryl-[acp] + Malonyl-[acyl-carrier protein] <=> 3-Oxohexanoyl-[acp]. Butyryl-[acp] + Malonyl-[acyl-carrier protein] <=> 3-Oxohexanoyl-[acp] + CO2 + Acyl-carrier protein (R04952, EC 2.3.1.179, 2.3.1.41). Catalysed by 3-oxoacyl-[acyl-carrier-protein] synthase I: ISN74_05060, ISN74_19025; 3-oxoacyl-[acyl-carrier-protein] synthase II: ISN74_05105, fabF.
6. 3-Oxohexanoyl-[acp] <=> (3R)-3-Hydroxyhexanoyl-[acyl-carrier protein]. (3R)-3-Hydroxyhexanoyl-[acyl-carrier protein] + NADP+ <=> 3-Oxohexanoyl-[acp] + NADPH + H+ (R04953, EC 1.1.1.100). Catalysed by 3-oxoacyl-[acyl-carrier protein] reductase: ISN74_01215, ISN74_04665, fabG, ISN74_09415, ISN74_09555, ISN74_10280.
7. (3R)-3-Hydroxyhexanoyl-[acyl-carrier protein] <=> trans-Hex-2-enoyl-[acp]. (3R)-3-Hydroxyhexanoyl-[acyl-carrier protein] <=> trans-Hex-2-enoyl-[acp] + H2O (R04954, EC 4.2.1.59). Catalysed by 3-hydroxyacyl-[acyl-carrier-protein] dehydratase: fabZ, ISN74_19050.
8. trans-Hex-2-enoyl-[acp] <=> Hexanoyl-[acp]. Hexanoyl-[acp] + NAD+ <=> trans-Hex-2-enoyl-[acp] + NADH + H+ (R04955, EC 1.3.1.9). Catalysed by enoyl-[acyl-carrier protein] reductase I: ISN74_07290; enoyl-[acyl-carrier protein] reductase / trans-2-enoyl-CoA reductase (NAD+): ISN74_05545. Alternatively: Hexanoyl-[acp] + NADP+ <=> trans-Hex-2-enoyl-[acp] + NADPH + H+ (R04956, EC 1.3.1.10). Catalysed by enoyl-[acyl-carrier protein] reductase I: ISN74_07290.
9. Hexanoyl-[acp] + Malonyl-[acyl-carrier protein] <=> 3-Oxooctanoyl-[acp]. Hexanoyl-[acp] + Malonyl-[acyl-carrier protein] <=> 3-Oxooctanoyl-[acp] + CO2 + Acyl-carrier protein (R04957, EC 2.3.1.179, 2.3.1.41). Catalysed by 3-oxoacyl-[acyl-carrier-protein] synthase I: ISN74_05060, ISN74_19025; 3-oxoacyl-[acyl-carrier-protein] synthase II: ISN74_05105, fabF.
10. 3-Oxooctanoyl-[acp] <=> (3R)-3-Hydroxyoctanoyl-[acyl-carrier protein]. (3R)-3-Hydroxyoctanoyl-[acyl-carrier protein] + NADP+ <=> 3-Oxooctanoyl-[acp] + NADPH + H+ (R04536, EC 1.1.1.100). Catalysed by 3-oxoacyl-[acyl-carrier protein] reductase: ISN74_01215, ISN74_04665, fabG, ISN74_09415, ISN74_09555, ISN74_10280.
11. (3R)-3-Hydroxyoctanoyl-[acyl-carrier protein] <=> trans-Oct-2-enoyl-[acp]. (3R)-3-Hydroxyoctanoyl-[acyl-carrier protein] <=> trans-Oct-2-enoyl-[acp] + H2O (R04537, EC 4.2.1.59). Catalysed by 3-hydroxyacyl-[acyl-carrier-protein] dehydratase: fabZ, ISN74_19050.
12. trans-Oct-2-enoyl-[acp] <=> Octanoyl-[acp]. Octanoyl-[acp] + NAD+ <=> trans-Oct-2-enoyl-[acp] + NADH + H+ (R04958, EC 1.3.1.9). Catalysed by enoyl-[acyl-carrier protein] reductase I: ISN74_07290; enoyl-[acyl-carrier protein] reductase / trans-2-enoyl-CoA reductase (NAD+): ISN74_05545. Alternatively: Octanoyl-[acp] + NADP+ <=> trans-Oct-2-enoyl-[acp] + NADPH + H+ (R04959, EC 1.3.1.10). Catalysed by enoyl-[acyl-carrier protein] reductase I: ISN74_07290.
13. Octanoyl-[acp] + Malonyl-[acyl-carrier protein] <=> 3-Oxodecanoyl-[acp]. Octanoyl-[acp] + Malonyl-[acyl-carrier protein] <=> 3-Oxodecanoyl-[acp] + CO2 + Acyl-carrier protein (R04960, EC 2.3.1.179, 2.3.1.41). Catalysed by 3-oxoacyl-[acyl-carrier-protein] synthase I: ISN74_05060, ISN74_19025; 3-oxoacyl-[acyl-carrier-protein] synthase II: ISN74_05105, fabF.
14. 3-Oxodecanoyl-[acp] <=> (3R)-3-Hydroxydecanoyl-[acyl-carrier protein]. (3R)-3-Hydroxydecanoyl-[acyl-carrier protein] + NADP+ <=> 3-Oxodecanoyl-[acp] + NADPH (R04534, EC 1.1.1.100). Catalysed by 3-oxoacyl-[acyl-carrier protein] reductase: ISN74_01215, ISN74_04665, fabG, ISN74_09415, ISN74_09555, ISN74_10280.
15. (3R)-3-Hydroxydecanoyl-[acyl-carrier protein] <=> trans-Dec-2-enoyl-[acp]. (3R)-3-Hydroxydecanoyl-[acyl-carrier protein] <=> trans-Dec-2-enoyl-[acp] + H2O (R04535, EC 4.2.1.59). Catalysed by 3-hydroxyacyl-[acyl-carrier-protein] dehydratase: fabZ, ISN74_19050.
16. trans-Dec-2-enoyl-[acp] <=> Decanoyl-[acp]. Decanoyl-[acp] + NAD+ <=> trans-Dec-2-enoyl-[acp] + NADH + H+ (R04961, EC 1.3.1.9). Catalysed by enoyl-[acyl-carrier protein] reductase I: ISN74_07290; enoyl-[acyl-carrier protein] reductase / trans-2-enoyl-CoA reductase (NAD+): ISN74_05545. Alternatively: Decanoyl-[acp] + NADP+ <=> trans-Dec-2-enoyl-[acp] + NADPH + H+ (R04962, EC 1.3.1.10). Catalysed by enoyl-[acyl-carrier protein] reductase I: ISN74_07290.
17. Decanoyl-[acp] + Malonyl-[acyl-carrier protein] <=> 3-Oxododecanoyl-[acp]. Decanoyl-[acp] + Malonyl-[acyl-carrier protein] <=> 3-Oxododecanoyl-[acp] + CO2 + Acyl-carrier protein (R04963, EC 2.3.1.179, 2.3.1.41). Catalysed by 3-oxoacyl-[acyl-carrier-protein] synthase I: ISN74_05060, ISN74_19025; 3-oxoacyl-[acyl-carrier-protein] synthase II: ISN74_05105, fabF.
18. 3-Oxododecanoyl-[acp] <=> (3R)-3-Hydroxydodecanoyl-[acyl-carrier protein]. (3R)-3-Hydroxydodecanoyl-[acyl-carrier protein] + NADP+ <=> 3-Oxododecanoyl-[acp] + NADPH + H+ (R04964, EC 1.1.1.100). Catalysed by 3-oxoacyl-[acyl-carrier protein] reductase: ISN74_01215, ISN74_04665, fabG, ISN74_09415, ISN74_09555, ISN74_10280.
19. (3R)-3-Hydroxydodecanoyl-[acyl-carrier protein] <=> trans-Dodec-2-enoyl-[acp]. (3R)-3-Hydroxydodecanoyl-[acyl-carrier protein] <=> trans-Dodec-2-enoyl-[acp] + H2O (R04965, EC 4.2.1.59). Catalysed by 3-hydroxyacyl-[acyl-carrier-protein] dehydratase: fabZ, ISN74_19050.
20. trans-Dodec-2-enoyl-[acp] <=> Dodecanoyl-[acyl-carrier protein]. Dodecanoyl-[acyl-carrier protein] + NAD+ <=> trans-Dodec-2-enoyl-[acp] + NADH + H+ (R04724, EC 1.3.1.9). Catalysed by enoyl-[acyl-carrier protein] reductase I: ISN74_07290; enoyl-[acyl-carrier protein] reductase / trans-2-enoyl-CoA reductase (NAD+): ISN74_05545. Alternatively: Dodecanoyl-[acyl-carrier protein] + NADP+ <=> trans-Dodec-2-enoyl-[acp] + NADPH + H+ (R04725, EC 1.3.1.10). Catalysed by enoyl-[acyl-carrier protein] reductase I: ISN74_07290.
21. Dodecanoyl-[acyl-carrier protein] + Malonyl-[acyl-carrier protein] <=> 3-Oxotetradecanoyl-[acp]. Dodecanoyl-[acyl-carrier protein] + Malonyl-[acyl-carrier protein] <=> 3-Oxotetradecanoyl-[acp] + CO2 + Acyl-carrier protein (R04726, EC 2.3.1.179, 2.3.1.41). Catalysed by 3-oxoacyl-[acyl-carrier-protein] synthase I: ISN74_05060, ISN74_19025; 3-oxoacyl-[acyl-carrier-protein] synthase II: ISN74_05105, fabF.
22. 3-Oxotetradecanoyl-[acp] <=> (3R)-3-Hydroxytetradecanoyl-[acyl-carrier protein]. (3R)-3-Hydroxytetradecanoyl-[acyl-carrier protein] + NADP+ <=> 3-Oxotetradecanoyl-[acp] + NADPH + H+ (R04566, EC 1.1.1.100). Catalysed by 3-oxoacyl-[acyl-carrier protein] reductase: ISN74_01215, ISN74_04665, fabG, ISN74_09415, ISN74_09555, ISN74_10280.
23. (3R)-3-Hydroxytetradecanoyl-[acyl-carrier protein] <=> trans-Tetradec-2-enoyl-[acp]. (3R)-3-Hydroxytetradecanoyl-[acyl-carrier protein] <=> trans-Tetradec-2-enoyl-[acp] + H2O (R04568, EC 4.2.1.59). Catalysed by 3-hydroxyacyl-[acyl-carrier-protein] dehydratase: fabZ, ISN74_19050.
24. trans-Tetradec-2-enoyl-[acp] <=> Tetradecanoyl-[acp]. Tetradecanoyl-[acp] + NAD+ <=> trans-Tetradec-2-enoyl-[acp] + NADH + H+ (R04966, EC 1.3.1.9). Catalysed by enoyl-[acyl-carrier protein] reductase I: ISN74_07290; enoyl-[acyl-carrier protein] reductase / trans-2-enoyl-CoA reductase (NAD+): ISN74_05545. Alternatively: Tetradecanoyl-[acp] + NADP+ <=> trans-Tetradec-2-enoyl-[acp] + NADPH + H+ (R04967, EC 1.3.1.10). Catalysed by enoyl-[acyl-carrier protein] reductase I: ISN74_07290.
25. Tetradecanoyl-[acp] + Malonyl-[acyl-carrier protein] <=> 3-Oxohexadecanoyl-[acp]. Tetradecanoyl-[acp] + Malonyl-[acyl-carrier protein] <=> 3-Oxohexadecanoyl-[acp] + CO2 + Acyl-carrier protein (R04968, EC 2.3.1.179, 2.3.1.41). Catalysed by 3-oxoacyl-[acyl-carrier-protein] synthase I: ISN74_05060, ISN74_19025; 3-oxoacyl-[acyl-carrier-protein] synthase II: ISN74_05105, fabF.
26. 3-Oxohexadecanoyl-[acp] <=> (3R)-3-Hydroxypalmitoyl-[acyl-carrier protein]. (3R)-3-Hydroxypalmitoyl-[acyl-carrier protein] + NADP+ <=> 3-Oxohexadecanoyl-[acp] + NADPH + H+ (R04543, EC 1.1.1.100). Catalysed by 3-oxoacyl-[acyl-carrier protein] reductase: ISN74_01215, ISN74_04665, fabG, ISN74_09415, ISN74_09555, ISN74_10280.
27. (3R)-3-Hydroxypalmitoyl-[acyl-carrier protein] <=> trans-Hexadec-2-enoyl-[acp]. (3R)-3-Hydroxypalmitoyl-[acyl-carrier protein] <=> trans-Hexadec-2-enoyl-[acp] + H2O (R04544, EC 4.2.1.59). Catalysed by 3-hydroxyacyl-[acyl-carrier-protein] dehydratase: fabZ, ISN74_19050.
28. trans-Hexadec-2-enoyl-[acp] <=> Hexadecanoyl-[acp]. Hexadecanoyl-[acp] + NAD+ <=> trans-Hexadec-2-enoyl-[acp] + NADH + H+ (R04969, EC 1.3.1.9). Catalysed by enoyl-[acyl-carrier protein] reductase I: ISN74_07290; enoyl-[acyl-carrier protein] reductase / trans-2-enoyl-CoA reductase (NAD+): ISN74_05545. Alternatively: Hexadecanoyl-[acp] + NADP+ <=> trans-Hexadec-2-enoyl-[acp] + NADPH + H+ (R04970, EC 1.3.1.10). Catalysed by enoyl-[acyl-carrier protein] reductase I: ISN74_07290.

## beta-Oxidation (module M00087, complete in this genome)
1. Palmitoyl-CoA <=> trans-Hexadec-2-enoyl-CoA. Palmitoyl-CoA + FAD <=> trans-Hexadec-2-enoyl-CoA + FADH2 (R01279, EC 1.3.99.-). Catalysed by acyl-CoA dehydrogenase: ISN74_16620.
2. trans-Hexadec-2-enoyl-CoA <=> (S)-3-Hydroxyhexadecanoyl-CoA. (S)-3-Hydroxyhexadecanoyl-CoA <=> trans-Hexadec-2-enoyl-CoA + H2O (R04738, EC 4.2.1.17). Catalysed by 3-hydroxyacyl-CoA dehydrogenase / enoyl-CoA hydratase / 3-hydroxybutyryl-CoA epimerase: ISN74_07390.
3. (S)-3-Hydroxyhexadecanoyl-CoA <=> 3-Oxopalmitoyl-CoA. (S)-3-Hydroxyhexadecanoyl-CoA + NAD+ <=> 3-Oxopalmitoyl-CoA + NADH + H+ (R04737, EC 1.1.1.35). Catalysed by 3-hydroxyacyl-CoA dehydrogenase / enoyl-CoA hydratase / 3-hydroxybutyryl-CoA epimerase: ISN74_07390; 3-hydroxyacyl-CoA dehydrogenase: ISN74_10525.
4. 3-Oxopalmitoyl-CoA <=> Tetradecanoyl-CoA + Acetyl-CoA. Tetradecanoyl-CoA + Acetyl-CoA <=> CoA + 3-Oxopalmitoyl-CoA (R03991, EC 2.3.1.16). Catalysed by acetyl-CoA acyltransferase: ISN74_10530.
5. Tetradecanoyl-CoA <=> trans-Tetradec-2-enoyl-CoA. Tetradecanoyl-CoA + FAD <=> trans-Tetradec-2-enoyl-CoA + FADH2 (R03990, EC 1.3.99.-). Catalysed by acyl-CoA dehydrogenase: ISN74_16620.
6. trans-Tetradec-2-enoyl-CoA <=> (S)-3-Hydroxytetradecanoyl-CoA. (S)-3-Hydroxytetradecanoyl-CoA <=> trans-Tetradec-2-enoyl-CoA + H2O (R04740, EC 4.2.1.17). Catalysed by 3-hydroxyacyl-CoA dehydrogenase / enoyl-CoA hydratase / 3-hydroxybutyryl-CoA epimerase: ISN74_07390.
7. (S)-3-Hydroxytetradecanoyl-CoA <=> 3-Oxotetradecanoyl-CoA. (S)-3-Hydroxytetradecanoyl-CoA + NAD+ <=> 3-Oxotetradecanoyl-CoA + NADH (R04739, EC 1.1.1.35). Catalysed by 3-hydroxyacyl-CoA dehydrogenase / enoyl-CoA hydratase / 3-hydroxybutyryl-CoA epimerase: ISN74_07390; 3-hydroxyacyl-CoA dehydrogenase: ISN74_10525.
8. 3-Oxotetradecanoyl-CoA <=> Lauroyl-CoA + Acetyl-CoA. Lauroyl-CoA + Acetyl-CoA <=> CoA + 3-Oxotetradecanoyl-CoA (R03858, EC 2.3.1.16). Catalysed by acetyl-CoA acyltransferase: ISN74_10530.
9. Lauroyl-CoA <=> 2-trans-Dodecenoyl-CoA. Lauroyl-CoA + FAD <=> 2-trans-Dodecenoyl-CoA + FADH2 (R03857, EC 1.3.99.-). Catalysed by acyl-CoA dehydrogenase: ISN74_16620.
10. 2-trans-Dodecenoyl-CoA <=> (S)-3-Hydroxydodecanoyl-CoA. (S)-3-Hydroxydodecanoyl-CoA <=> 2-trans-Dodecenoyl-CoA + H2O (R04170, EC 4.2.1.17). Catalysed by 3-hydroxyacyl-CoA dehydrogenase / enoyl-CoA hydratase / 3-hydroxybutyryl-CoA epimerase: ISN74_07390.
11. (S)-3-Hydroxydodecanoyl-CoA <=> 3-Oxododecanoyl-CoA. (S)-3-Hydroxydodecanoyl-CoA + NAD+ <=> 3-Oxododecanoyl-CoA + NADH + H+ (R04741, EC 1.1.1.35). Catalysed by 3-hydroxyacyl-CoA dehydrogenase / enoyl-CoA hydratase / 3-hydroxybutyryl-CoA epimerase: ISN74_07390; 3-hydroxyacyl-CoA dehydrogenase: ISN74_10525.
12. 3-Oxododecanoyl-CoA <=> Decanoyl-CoA + Acetyl-CoA. Decanoyl-CoA + Acetyl-CoA <=> CoA + 3-Oxododecanoyl-CoA (R04742, EC 2.3.1.16). Catalysed by acetyl-CoA acyltransferase: ISN74_10530.
13. Decanoyl-CoA <=> trans-Dec-2-enoyl-CoA. Decanoyl-CoA + FAD <=> trans-Dec-2-enoyl-CoA + FADH2 (R04754, EC 1.3.99.-). Catalysed by acyl-CoA dehydrogenase: ISN74_16620.
14. trans-Dec-2-enoyl-CoA <=> (S)-Hydroxydecanoyl-CoA. (S)-Hydroxydecanoyl-CoA <=> trans-Dec-2-enoyl-CoA + H2O (R04744, EC 4.2.1.17). Catalysed by 3-hydroxyacyl-CoA dehydrogenase / enoyl-CoA hydratase / 3-hydroxybutyryl-CoA epimerase: ISN74_07390.
15. (S)-Hydroxydecanoyl-CoA <=> 3-Oxodecanoyl-CoA. (S)-Hydroxydecanoyl-CoA + NAD+ <=> 3-Oxodecanoyl-CoA + NADH + H+ (R04743, EC 1.1.1.35). Catalysed by 3-hydroxyacyl-CoA dehydrogenase: ISN74_10525.
16. 3-Oxodecanoyl-CoA <=> Octanoyl-CoA + Acetyl-CoA. Octanoyl-CoA + Acetyl-CoA <=> CoA + 3-Oxodecanoyl-CoA (R03778, EC 2.3.1.16). Catalysed by acetyl-CoA acyltransferase: ISN74_10530.
17. Octanoyl-CoA <=> trans-Oct-2-enoyl-CoA. Octanoyl-CoA + FAD <=> trans-Oct-2-enoyl-CoA + FADH2 (R03777, EC 1.3.99.-). Catalysed by acyl-CoA dehydrogenase: ISN74_16620.
18. trans-Oct-2-enoyl-CoA <=> (S)-3-Hydroxyoctanoyl-CoA. (S)-3-Hydroxyoctanoyl-CoA <=> trans-Oct-2-enoyl-CoA + H2O (R04746, EC 4.2.1.17). Catalysed by 3-hydroxyacyl-CoA dehydrogenase / enoyl-CoA hydratase / 3-hydroxybutyryl-CoA epimerase: ISN74_07390.
19. (S)-3-Hydroxyoctanoyl-CoA <=> 3-Oxooctanoyl-CoA. (S)-3-Hydroxyoctanoyl-CoA + NAD+ <=> 3-Oxooctanoyl-CoA + NADH + H+ (R04745, EC 1.1.1.35). Catalysed by 3-hydroxyacyl-CoA dehydrogenase / enoyl-CoA hydratase / 3-hydroxybutyryl-CoA epimerase: ISN74_07390; 3-hydroxyacyl-CoA dehydrogenase: ISN74_10525.
20. 3-Oxooctanoyl-CoA <=> Hexanoyl-CoA + Acetyl-CoA. Hexanoyl-CoA + Acetyl-CoA <=> CoA + 3-Oxooctanoyl-CoA (R04747, EC 2.3.1.16). Catalysed by acetyl-CoA acyltransferase: ISN74_10530.
21. Hexanoyl-CoA <=> trans-Hex-2-enoyl-CoA. Hexanoyl-CoA + FAD <=> trans-Hex-2-enoyl-CoA + FADH2 (R04751, EC 1.3.99.-). Catalysed by acyl-CoA dehydrogenase: ISN74_16620.
22. trans-Hex-2-enoyl-CoA <=> (S)-Hydroxyhexanoyl-CoA. (S)-Hydroxyhexanoyl-CoA <=> trans-Hex-2-enoyl-CoA + H2O (R04749, EC 4.2.1.17). Catalysed by 3-hydroxyacyl-CoA dehydrogenase / enoyl-CoA hydratase / 3-hydroxybutyryl-CoA epimerase: ISN74_07390.
23. (S)-Hydroxyhexanoyl-CoA <=> 3-Oxohexanoyl-CoA. (S)-Hydroxyhexanoyl-CoA + NAD+ <=> 3-Oxohexanoyl-CoA + NADH + H+ (R04748, EC 1.1.1.35). Catalysed by 3-hydroxyacyl-CoA dehydrogenase / enoyl-CoA hydratase / 3-hydroxybutyryl-CoA epimerase: ISN74_07390; 3-hydroxyacyl-CoA dehydrogenase: ISN74_10525.
24. 3-Oxohexanoyl-CoA <=> Butanoyl-CoA + Acetyl-CoA. Acetyl-CoA + Butanoyl-CoA <=> CoA + 3-Oxohexanoyl-CoA (R01177, EC 2.3.1.16, 2.3.1.9). Catalysed by acetyl-CoA C-acetyltransferase: ISN74_00430, ISN74_05030; acetyl-CoA acyltransferase: ISN74_10530.
25. Butanoyl-CoA <=> Crotonoyl-CoA. Butanoyl-CoA + FAD <=> FADH2 + Crotonoyl-CoA (R01175, EC 1.3.99.-). Catalysed by acyl-CoA dehydrogenase: ISN74_16620.
26. Crotonoyl-CoA <=> (S)-3-Hydroxybutanoyl-CoA. (S)-3-Hydroxybutanoyl-CoA <=> Crotonoyl-CoA + H2O (R03026, EC 4.2.1.150, 4.2.1.17). Catalysed by short-chain-enoyl-CoA hydratase: ISN74_06260; 3-hydroxyacyl-CoA dehydrogenase / enoyl-CoA hydratase / 3-hydroxybutyryl-CoA epimerase: ISN74_07390.
27. (S)-3-Hydroxybutanoyl-CoA <=> Acetoacetyl-CoA. (S)-3-Hydroxybutanoyl-CoA + NAD+ <=> Acetoacetyl-CoA + NADH + H+ (R01975, EC 1.1.1.35). Catalysed by 3-hydroxyacyl-CoA dehydrogenase / enoyl-CoA hydratase / 3-hydroxybutyryl-CoA epimerase: ISN74_07390; 3-hydroxyacyl-CoA dehydrogenase: ISN74_10525.
28. Acetoacetyl-CoA <=> Acetyl-CoA. 2 Acetyl-CoA <=> CoA + Acetoacetyl-CoA (R00238, EC 2.3.1.16, 2.3.1.9). Catalysed by acetyl-CoA C-acetyltransferase: ISN74_00430, ISN74_05030; acetyl-CoA acyltransferase: ISN74_10530.

## Citrate cycle (TCA cycle, Krebs cycle) (module M00009, complete in this genome)
1. Acetyl-CoA + Oxaloacetate <=> Citrate. Citrate + CoA <=> Acetyl-CoA + H2O + Oxaloacetate (R00351, EC 2.3.3.1, 2.3.3.5). Catalysed by citrate synthase: ISN74_12925, ISN74_15665; 2-methylcitrate synthase: prpC (ISN74_12910).
2. Citrate <=> Isocitrate. Citrate <=> cis-Aconitate + H2O (R01325, EC 4.2.1.3). Catalysed by aconitate hydratase 2 / 2-methylisocitrate dehydratase: acnB (ISN74_10760); aconitate hydratase A / 2-methylisocitrate dehydratase: acnA (ISN74_10765). Then: Isocitrate <=> cis-Aconitate + H2O (R01900, EC 4.2.1.3). Catalysed by aconitate hydratase 2 / 2-methylisocitrate dehydratase: acnB; aconitate hydratase A / 2-methylisocitrate dehydratase: acnA. Alternatively: Citrate <=> Isocitrate (R01324, EC 4.2.1.3). Catalysed by aconitate hydratase 2 / 2-methylisocitrate dehydratase: acnB; aconitate hydratase A / 2-methylisocitrate dehydratase: acnA.
3. Isocitrate <=> 2-Oxoglutarate. Isocitrate + NADP+ <=> Oxalosuccinate + NADPH + H+ (R01899, EC 1.1.1.42). Catalysed by isocitrate dehydrogenase: ISN74_18020. Then: Oxalosuccinate <=> 2-Oxoglutarate + CO2 (R00268, EC 1.1.1.42). Catalysed by isocitrate dehydrogenase: ISN74_18020. Alternatively: Isocitrate + NADP+ <=> 2-Oxoglutarate + CO2 + NADPH + H+ (R00267, EC 1.1.1.42). Catalysed by isocitrate dehydrogenase: ISN74_18020. Alternatively: Isocitrate + NAD+ <=> 2-Oxoglutarate + CO2 + NADH + H+ (R00709, EC 1.1.1.41). Catalysed by isocitrate dehydrogenase (NAD+): ISN74_06140.
4. 2-Oxoglutarate + Enzyme N6-(lipoyl)lysine => [Dihydrolipoyllysine-residue succinyltransferase] S-succinyldihydrolipoyllysine. 2-Oxoglutarate + Thiamin diphosphate <=> 3-Carboxy-1-hydroxypropyl-ThPP + CO2 (R00621, EC 1.2.4.2). Catalysed by 2-oxoglutarate dehydrogenase E1 component: ISN74_07105. Then: 3-Carboxy-1-hydroxypropyl-ThPP + Enzyme N6-(lipoyl)lysine <=> [Dihydrolipoyllysine-residue succinyltransferase] S-succinyldihydrolipoyllysine + Thiamin diphosphate (R03316, EC 1.2.4.2). Catalysed by 2-oxoglutarate dehydrogenase E1 component: ISN74_07105. Alternatively: 2-Oxoglutarate + Enzyme N6-(lipoyl)lysine <=> [Dihydrolipoyllysine-residue succinyltransferase] S-succinyldihydrolipoyllysine + CO2 (R01700, EC 1.2.4.2). Catalysed by 2-oxoglutarate dehydrogenase E1 component: ISN74_07105.
5. [Dihydrolipoyllysine-residue succinyltransferase] S-succinyldihydrolipoyllysine => Succinyl-CoA + Enzyme N6-(dihydrolipoyl)lysine. Succinyl-CoA + Enzyme N6-(dihydrolipoyl)lysine <=> CoA + [Dihydrolipoyllysine-residue succinyltransferase] S-succinyldihydrolipoyllysine (R02570, EC 2.3.1.61). Catalysed by 2-oxoglutarate dehydrogenase E2 component (dihydrolipoamide succinyltransferase): odhB (ISN74_07100).
6. Enzyme N6-(dihydrolipoyl)lysine <=> Enzyme N6-(lipoyl)lysine. Enzyme N6-(dihydrolipoyl)lysine + NAD+ <=> Enzyme N6-(lipoyl)lysine + NADH + H+ (R07618, EC 1.8.1.4). Catalysed by dihydrolipoyl dehydrogenase: lpdA (ISN74_07095), lpdA (ISN74_17145).
7. Succinyl-CoA <=> Succinate. ATP + Succinate + CoA <=> ADP + Orthophosphate + Succinyl-CoA (R00405, EC 6.2.1.5). Catalysed by succinyl-CoA synthetase alpha subunit: sucD (ISN74_02825); succinyl-CoA synthetase beta subunit: sucC (ISN74_02820).
8. Succinate <=> Fumarate. Quinone + Succinate <=> Hydroquinone + Fumarate (R02164, EC 1.3.5.1). Catalysed by succinate dehydrogenase flavoprotein subunit: ISN74_06610; succinate dehydrogenase iron-sulfur subunit: ISN74_06615; succinate dehydrogenase cytochrome b subunit: sdhC (ISN74_06600); succinate dehydrogenase membrane anchor subunit: sdhD (ISN74_06605).
9. Fumarate <=> (S)-Malate. (S)-Malate <=> Fumarate + H2O (R01082, EC 4.2.1.2). Catalysed by fumarate hydratase, class I: ISN74_03605; fumarate hydratase, class II: ISN74_07135.
10. (S)-Malate <=> Oxaloacetate. (S)-Malate + NAD+ <=> Oxaloacetate + NADH + H+ (R00342, EC 1.1.1.37). Catalysed by malate dehydrogenase: ISN74_06050.

## De novo purine biosynthesis, PRPP + glutamine => IMP (module M00048, complete in this genome)
1. 5-Phospho-alpha-D-ribose 1-diphosphate + L-Glutamine <=> 5-Phosphoribosylamine. 5-Phosphoribosylamine + Diphosphate + L-Glutamate <=> L-Glutamine + 5-Phospho-alpha-D-ribose 1-diphosphate + H2O (R01072, EC 2.4.2.14). Catalysed by amidophosphoribosyltransferase: purF (ISN74_11265).
2. 5-Phosphoribosylamine <=> 5'-Phosphoribosylglycinamide. ATP + 5-Phosphoribosylamine + Glycine <=> ADP + Orthophosphate + 5'-Phosphoribosylglycinamide (R04144, EC 6.3.4.13). Catalysed by phosphoribosylamine---glycine ligase: purD (ISN74_19230).
3. 5'-Phosphoribosylglycinamide <=> 5'-Phosphoribosyl-N-formylglycinamide. 10-Formyltetrahydrofolate + 5'-Phosphoribosylglycinamide <=> Tetrahydrofolate + 5'-Phosphoribosyl-N-formylglycinamide (R04325, EC 2.1.2.2). Catalysed by phosphoribosylglycinamide formyltransferase 1: ISN74_14890. Alternatively: Formate + ATP + 5'-Phosphoribosylglycinamide <=> ADP + Orthophosphate + 5'-Phosphoribosyl-N-formylglycinamide (R06974, EC 6.3.1.21). Catalysed by phosphoribosylglycinamide formyltransferase 2: purT (ISN74_13875).
4. 5'-Phosphoribosyl-N-formylglycinamide <=> 2-(Formamido)-N1-(5'-phosphoribosyl)acetamidine. ATP + 5'-Phosphoribosyl-N-formylglycinamide + L-Glutamine + H2O <=> ADP + Orthophosphate + 2-(Formamido)-N1-(5'-phosphoribosyl)acetamidine + L-Glutamate (R04463, EC 6.3.5.3). Catalysed by phosphoribosylformylglycinamidine synthase: purL (ISN74_15345).
5. 2-(Formamido)-N1-(5'-phosphoribosyl)acetamidine <=> Aminoimidazole ribotide. ATP + 2-(Formamido)-N1-(5'-phosphoribosyl)acetamidine <=> ADP + Orthophosphate + Aminoimidazole ribotide (R04208, EC 6.3.3.1). Catalysed by phosphoribosylformylglycinamidine cyclo-ligase: ISN74_14885.
6. Aminoimidazole ribotide <=> 5-Carboxyamino-1-(5-phospho-D-ribosyl)imidazole. ATP + Aminoimidazole ribotide + HCO3- <=> ADP + Orthophosphate + 5-Carboxyamino-1-(5-phospho-D-ribosyl)imidazole (R07404, EC 6.3.4.18). Catalysed by 5-(carboxyamino)imidazole ribonucleotide synthase: ISN74_03340.
7. 5-Carboxyamino-1-(5-phospho-D-ribosyl)imidazole <=> 1-(5-Phospho-D-ribosyl)-5-amino-4-imidazolecarboxylate (R07405, EC 5.4.99.18). Catalysed by 5-(carboxyamino)imidazole ribonucleotide mutase: purE (ISN74_03335).
8. 1-(5-Phospho-D-ribosyl)-5-amino-4-imidazolecarboxylate <=> 1-(5'-Phosphoribosyl)-5-amino-4-(N-succinocarboxamide)-imidazole. ATP + 1-(5-Phospho-D-ribosyl)-5-amino-4-imidazolecarboxylate + L-Aspartate <=> ADP + Orthophosphate + 1-(5'-Phosphoribosyl)-5-amino-4-(N-succinocarboxamide)-imidazole (R04591, EC 6.3.2.6). Catalysed by phosphoribosylaminoimidazole-succinocarboxamide synthase: ISN74_15975.
9. 1-(5'-Phosphoribosyl)-5-amino-4-(N-succinocarboxamide)-imidazole <=> 1-(5'-Phosphoribosyl)-5-amino-4-imidazolecarboxamide. 1-(5'-Phosphoribosyl)-5-amino-4-(N-succinocarboxamide)-imidazole <=> Fumarate + 1-(5'-Phosphoribosyl)-5-amino-4-imidazolecarboxamide (R04559, EC 4.3.2.2). Catalysed by adenylosuccinate lyase: purB (ISN74_07130).
10. 1-(5'-Phosphoribosyl)-5-amino-4-imidazolecarboxamide <=> 1-(5'-Phosphoribosyl)-5-formamido-4-imidazolecarboxamide. 10-Formyltetrahydrofolate + 1-(5'-Phosphoribosyl)-5-amino-4-imidazolecarboxamide <=> Tetrahydrofolate + 1-(5'-Phosphoribosyl)-5-formamido-4-imidazolecarboxamide (R04560, EC 2.1.2.3). Catalysed by phosphoribosylaminoimidazolecarboxamide formyltransferase / IMP cyclohydrolase: purH (ISN74_01755).
11. 1-(5'-Phosphoribosyl)-5-formamido-4-imidazolecarboxamide <=> IMP. IMP + H2O <=> 1-(5'-Phosphoribosyl)-5-formamido-4-imidazolecarboxamide (R01127, EC 3.5.4.10). Catalysed by phosphoribosylaminoimidazolecarboxamide formyltransferase / IMP cyclohydrolase: purH.

## Pentose phosphate pathway (Pentose phosphate cycle) (module M00004, complete in this genome)
1. beta-D-Glucose 6-phosphate <=> D-Glucono-1,5-lactone 6-phosphate. beta-D-Glucose 6-phosphate + NADP+ <=> D-Glucono-1,5-lactone 6-phosphate + NADPH + H+ (R02736, EC 1.1.1.363, 1.1.1.49). Catalysed by glucose-6-phosphate 1-dehydrogenase: zwf (ISN74_19130), zwf (ISN74_20165). Alternatively: beta-D-Glucose 6-phosphate + NAD+ <=> D-Glucono-1,5-lactone 6-phosphate + NADH + H+ (R10907, EC 1.1.1.363). Catalysed by glucose-6-phosphate 1-dehydrogenase: zwf.
2. D-Glucono-1,5-lactone 6-phosphate <=> 6-Phospho-D-gluconate. D-Glucono-1,5-lactone 6-phosphate + H2O <=> 6-Phospho-D-gluconate (R02035, EC 3.1.1.31). Catalysed by 6-phosphogluconolactonase: pgl (ISN74_20160).
3. 6-Phospho-D-gluconate <=> D-Ribulose 5-phosphate. 6-Phospho-D-gluconate + NADP+ <=> D-Ribulose 5-phosphate + CO2 + NADPH + H+ (R01528, EC 1.1.1.44). Catalysed by 6-phosphogluconate dehydrogenase: gnd (ISN74_19135). Alternatively: 6-Phospho-D-gluconate + NAD+ <=> D-Ribulose 5-phosphate + CO2 + NADH + H+ (R10221, EC 1.1.1.343). Catalysed by 6-phosphogluconate dehydrogenase: gnd.
4. D-Ribulose 5-phosphate <=> D-Xylulose 5-phosphate (R01529, EC 5.1.3.1). Catalysed by ribulose-phosphate 3-epimerase: rpe (ISN74_15960).
5. From the product of step 3: D-Ribulose 5-phosphate <=> D-Ribose 5-phosphate. D-Ribose 5-phosphate <=> D-Ribulose 5-phosphate (R01056, EC 5.3.1.6). Catalysed by ribose 5-phosphate isomerase A: rpiA (ISN74_15845).
6. D-Ribose 5-phosphate + D-Xylulose 5-phosphate <=> Sedoheptulose 7-phosphate + D-Glyceraldehyde 3-phosphate. Sedoheptulose 7-phosphate + D-Glyceraldehyde 3-phosphate <=> D-Ribose 5-phosphate + D-Xylulose 5-phosphate (R01641, EC 2.2.1.1). Catalysed by transketolase: tkt (ISN74_16010).
7. Sedoheptulose 7-phosphate + D-Glyceraldehyde 3-phosphate <=> D-Erythrose 4-phosphate + D-Fructose 6-phosphate (R08575, EC 2.2.1.2). Catalysed by transaldolase: tal (ISN74_19145).
8. D-Erythrose 4-phosphate + D-Xylulose 5-phosphate <=> D-Fructose 6-phosphate + D-Glyceraldehyde 3-phosphate. D-Fructose 6-phosphate + D-Glyceraldehyde 3-phosphate <=> D-Erythrose 4-phosphate + D-Xylulose 5-phosphate (R01067, EC 2.2.1.1). Catalysed by transketolase: tkt.
9. D-Fructose 6-phosphate <=> alpha-D-Glucose 6-phosphate. alpha-D-Glucose 6-phosphate <=> D-Fructose 6-phosphate (R13199, EC 5.3.1.9). Catalysed by glucose-6-phosphate isomerase: pgi (ISN74_19140).
10. alpha-D-Glucose 6-phosphate <=> beta-D-Glucose 6-phosphate (R02739, EC 5.3.1.9). Catalysed by glucose-6-phosphate isomerase: pgi.

## Valine/isoleucine biosynthesis, pyruvate => valine / 2-oxobutanoate => isoleucine (module M00019, complete in this genome)
1. Pyruvate <=> (S)-2-Acetolactate. (S)-2-Acetolactate + CO2 <=> 2 Pyruvate (R00226, EC 2.2.1.6). Catalysed by acetolactate synthase I/II/III large subunit: ilvB (ISN74_00770), ISN74_07535, ISN74_17265; acetolactate synthase I/III small subunit: ilvN (ISN74_00765).
2. (S)-2-Acetolactate <=> 3-Hydroxy-3-methyl-2-oxobutanoic acid (R05071, EC 1.1.1.86). Catalysed by ketol-acid reductoisomerase: ilvC (ISN74_00780).
3. 3-Hydroxy-3-methyl-2-oxobutanoic acid => (R)-2,3-Dihydroxy-3-methylbutanoate. (R)-2,3-Dihydroxy-3-methylbutanoate + NADP+ <=> 3-Hydroxy-3-methyl-2-oxobutanoic acid + NADPH + H+ (R04440, EC 1.1.1.86). Catalysed by ketol-acid reductoisomerase: ilvC.
- Alternative to steps 2-3: (S)-2-Acetolactate => (R)-2,3-Dihydroxy-3-methylbutanoate. (R)-2,3-Dihydroxy-3-methylbutanoate + NADP+ <=> (S)-2-Acetolactate + NADPH + H+ (R04439, EC 1.1.1.86). Catalysed by ketol-acid reductoisomerase: ilvC.
4. (R)-2,3-Dihydroxy-3-methylbutanoate <=> 3-Methyl-2-oxobutanoic acid. (R)-2,3-Dihydroxy-3-methylbutanoate <=> 3-Methyl-2-oxobutanoic acid + H2O (R04441, EC 4.2.1.9). Catalysed by dihydroxy-acid dehydratase: ilvD (ISN74_00785).
5. 3-Methyl-2-oxobutanoic acid <=> L-Valine. L-Valine + 2-Oxoglutarate <=> 3-Methyl-2-oxobutanoic acid + L-Glutamate (R01214, EC 2.6.1.42). Catalysed by branched-chain amino acid aminotransferase: ISN74_00805, ISN74_02245.
6. New starting compound: 2-Oxobutanoate <=> (S)-2-Aceto-2-hydroxybutanoate. Pyruvate + 2-Oxobutanoate <=> (S)-2-Aceto-2-hydroxybutanoate + CO2 (R08648, EC 2.2.1.6). Catalysed by acetolactate synthase I/II/III large subunit: ilvB, ISN74_07535, ISN74_17265; acetolactate synthase I/III small subunit: ilvN.
7. (S)-2-Aceto-2-hydroxybutanoate <=> (R)-3-Hydroxy-3-methyl-2-oxopentanoate (R05069, EC 1.1.1.86). Catalysed by ketol-acid reductoisomerase: ilvC.
8. (R)-3-Hydroxy-3-methyl-2-oxopentanoate => (R)-2,3-Dihydroxy-3-methylpentanoate. (R)-2,3-Dihydroxy-3-methylpentanoate + NADP+ <=> (R)-3-Hydroxy-3-methyl-2-oxopentanoate + NADPH + H+ (R05068, EC 1.1.1.86). Catalysed by ketol-acid reductoisomerase: ilvC.
9. (R)-2,3-Dihydroxy-3-methylpentanoate <=> (S)-3-Methyl-2-oxopentanoic acid. (R)-2,3-Dihydroxy-3-methylpentanoate <=> (S)-3-Methyl-2-oxopentanoic acid + H2O (R05070, EC 4.2.1.9). Catalysed by dihydroxy-acid dehydratase: ilvD.
10. (S)-3-Methyl-2-oxopentanoic acid <=> L-Isoleucine. L-Isoleucine + 2-Oxoglutarate <=> (S)-3-Methyl-2-oxopentanoic acid + L-Glutamate (R02199, EC 2.6.1.42). Catalysed by branched-chain amino acid aminotransferase: ISN74_00805, ISN74_02245.
